One subsystem of Serratia_liquefaciens_S45_bc45__testmultiplegenomes_RAST_fbamodel_SEED_model (TheMEMOLab/SalmonMicrobialGenomeAtlas_SMGA), a genome-scale metabolic model of Serratia liquefaciens: 6 reactions and 16 genes.
The model file names no subsystems; reactions are grouped by the subsystem or pathway that their identifiers have in BiGG, VMH, KEGG or MetaCyc, so a group may be only a fragment of its pathway.

1. gamma-L-Glutamyl-L-cysteine:glycine ligase (ADP-forming), EC 6.3.2.3
   ATP + Glycine + gamma-Glutamylcysteine -> ADP + Phosphate + GSH + H+  (cytosol_0)
   Genes: Serratia_liquefaciens_S45_bc45__testmultiplegenomes.RAST.CDS.2762

2. Glutathione:hydrogen-peroxide oxidoreductase, EC 1.11.1.9
   H2O2 + 2 GSH -> 2 H2O + Oxidized glutathione  (cytosol_0)
   Genes: Serratia_liquefaciens_S45_bc45__testmultiplegenomes.RAST.CDS.4932 or Serratia_liquefaciens_S45_bc45__testmultiplegenomes.RAST.CDS.4954

3. glutathione:NADP+ oxidoreductase, EC 1.6.4.2, 1.8.1.7
   NADP + 2 GSH <-> NADPH + H+ + Oxidized glutathione  (cytosol_0)
   Genes: Serratia_liquefaciens_S45_bc45__testmultiplegenomes.RAST.CDS.2126

4. glutathione gamma glutamylaminopeptidase, EC 2.3.2.2, 3.4.19.13
   H2O + GSH <-> L-Glutamate + Cys-Gly  (cytosol_0)
   Genes: Serratia_liquefaciens_S45_bc45__testmultiplegenomes.RAST.CDS.4565 or Serratia_liquefaciens_S45_bc45__testmultiplegenomes.RAST.CDS.989 or Serratia_liquefaciens_S45_bc45__testmultiplegenomes.RAST.CDS.855 or Serratia_liquefaciens_S45_bc45__testmultiplegenomes.RAST.CDS.988

5. L-Glutamate:L-cysteine gamma-ligase (ADP-forming), EC 6.3.2.2
   ATP + L-Glutamate + L-Cysteine -> ADP + Phosphate + H+ + gamma-Glutamylcysteine  (cytosol_0)
   Genes: Serratia_liquefaciens_S45_bc45__testmultiplegenomes.RAST.CDS.1055

6. L cysteinylglycine dipeptidase, EC 3.4.11.1, 3.4.11.2, 3.4.11.23
   H2O + Cys-Gly <-> Glycine + L-Cysteine  (cytosol_0)
   Genes: (Serratia_liquefaciens_S45_bc45__testmultiplegenomes.RAST.CDS.3020 or Serratia_liquefaciens_S45_bc45__testmultiplegenomes.RAST.CDS.458) or Serratia_liquefaciens_S45_bc45__testmultiplegenomes.RAST.CDS.239 or Serratia_liquefaciens_S45_bc45__testmultiplegenomes.RAST.CDS.5491 or (Serratia_liquefaciens_S45_bc45__testmultiplegenomes.RAST.CDS.4145 or Serratia_liquefaciens_S45_bc45__testmultiplegenomes.RAST.CDS.1407) or Serratia_liquefaciens_S45_bc45__testmultiplegenomes.RAST.CDS.239 or Serratia_liquefaciens_S45_bc45__testmultiplegenomes.RAST.CDS.3194

Genes: Serratia_liquefaciens_S45_bc45__testmultiplegenomes.RAST.CDS.2762, Serratia_liquefaciens_S45_bc45__testmultiplegenomes.RAST.CDS.1055, Serratia_liquefaciens_S45_bc45__testmultiplegenomes.RAST.CDS.3020, Serratia_liquefaciens_S45_bc45__testmultiplegenomes.RAST.CDS.458, Serratia_liquefaciens_S45_bc45__testmultiplegenomes.RAST.CDS.239, Serratia_liquefaciens_S45_bc45__testmultiplegenomes.RAST.CDS.5491, Serratia_liquefaciens_S45_bc45__testmultiplegenomes.RAST.CDS.4145, Serratia_liquefaciens_S45_bc45__testmultiplegenomes.RAST.CDS.1407, Serratia_liquefaciens_S45_bc45__testmultiplegenomes.RAST.CDS.3194, Serratia_liquefaciens_S45_bc45__testmultiplegenomes.RAST.CDS.4932, Serratia_liquefaciens_S45_bc45__testmultiplegenomes.RAST.CDS.4954, Serratia_liquefaciens_S45_bc45__testmultiplegenomes.RAST.CDS.4565, Serratia_liquefaciens_S45_bc45__testmultiplegenomes.RAST.CDS.989, Serratia_liquefaciens_S45_bc45__testmultiplegenomes.RAST.CDS.855, Serratia_liquefaciens_S45_bc45__testmultiplegenomes.RAST.CDS.988, Serratia_liquefaciens_S45_bc45__testmultiplegenomes.RAST.CDS.2126

Subsystem: Glutathione metabolism